D-glucosaminate degradation in an organism or community that the file does not name
Subsystem of L_lactis_310 (DriesClose/Validation-PaRMMoSaHN), a genome-scale metabolic model of an organism or community that the file does not name. It holds 3 reactions and 2 genes.

1. 2-dehydro-3-deoxy-D-galactonate-6-phosphate D-glyceraldehyde-3-phosphate-lyase (pyruvate-forming), EC 4.1.2.55, 4.1.2.14
   2-Dehydro-3-deoxy-D-galactonate 6-phosphate <-> Pyruvate + Glyceraldehyde3-phosphate  (cytosol)
   Genes: MAHDIM_09180
   KEGG R01064; MetaNetX MNXR97220

2. 2-dehydro-3-deoxy-D-gluconate-6-phosphate D-glyceraldehyde-3-phosphate-lyase, EC 4.1.2.55, 4.1.2.14
   2-Keto-3-deoxy-6-phosphogluconate <-> Pyruvate + Glyceraldehyde3-phosphate  (cytosol)
   Genes: MAHDIM_09180
   KEGG R05605; MetaNetX MNXR97897

3. D-4-Hydroxy-2-oxoglutarate glyoxylate-lyase, EC 4.1.2.55, 4.1.2.14
   (2R)-2-hydroxy-4-oxopentanedioate <-> Pyruvate + Glyoxalate  (cytosol)
   Genes: MAHDIM_03765 or MAHDIM_09180

Genes: MAHDIM_09180, MAHDIM_03765